Cardiolipin Biosynthesis CL(i-13:0/a-21:0/a-21:0/i-18:0) (SMP0056318, PW057236)

Organism: Homo sapiens
Category: Disease

Summary:
Cardiolipin (CL) is an important component of the inner mitochondrial membrane where it constitutes about 20% of the total lipid composition. It is essential for the optimal function of numerous enzymes that are involved in mitochondrial energy metabolism. (Wikipedia) Cardiolipin biosynthesis occurs mainly in the mitochondria, but there also exists an alternative synthesis route for CDP-diacylglycerol that takes place in the endoplasmic reticulum. This second route may supplement this pathway. All membrane-localized enzymes are coloured dark green in the image. First, dihydroxyacetone phosphate (or glycerone phosphate) from glycolysis is used by the cytosolic enzyme glycerol-3-phosphate dehydrogenase [NAD(+)] to synthesize sn-glycerol 3-phosphate. Second, the mitochondrial outer membrane enzyme glycerol-3-phosphate acyltransferase esterifies an acyl-group to the sn-1 position of sn-glycerol 3-phosphate to form 1-acyl-sn-glycerol 3-phosphate (lysophosphatidic acid or LPA). Third, the enzyme 1-acyl-sn-glycerol-3-phosphate acyltransferase converts LPA into phosphatidic acid (PA or 1,2-diacyl-sn-glycerol 3-phosphate) by esterifying an acyl-group to the sn-2 position of the glycerol backbone. PA is then transferred to the inner mitochondrial membrane to continue cardiolipin synthesis. Fourth, magnesium-dependent phosphatidate cytidylyltransferase catalyzes the conversion of PA into CDP-diacylglycerol. Fifth, CDP-diacylglycerol--glycerol-3-phosphate 3-phosphatidyltransferase synthesizes phosphatidylglycerophosphate (PGP). Sixth, phosphatidylglycerophosphatase and protein-tyrosine phosphatase dephosphorylates PGP to form phosphatidylglycerol (PG). Last, cardiolipin synthase catalyzes the synthesis of cardiolipin by transferring a phosphatidyl group from a second CDP-diacylglycerol to PG. It requires a divalent metal cation cofactor. Newly synthesized cardiolipins undergo remodeling, a process carried out by the enzyme tafazzin. A mutated tafazzin gene disrupts this post-synthetic remodeling and causes Barth syndrome (BTHS), an X-linked human disease (PMID: 16973164). BTHS patients seem to lack acyl specificity and consequently, many potential cardiolipin species can exist (PMID: 16226238).

Steps:
1. NADH + Dihydroxyacetone phosphate + Hydrogen Ion => NAD + Glycerol 3-phosphate; enzyme: Glycerol-3-phosphate dehydrogenase [NAD(+)], cytoplasmic (GPD1)
2. Isotridecanoyl-CoA + Glycerol 3-phosphate => Coenzyme A + LPA(i-13:0/0:0); enzyme: Glycerol-3-phosphate acyltransferase 1, mitochondrial (GPAM)
3. LPA(i-13:0/0:0) + Anteisoheneicosanoyl-CoA => Coenzyme A + PA(i-13:0/a-21:0); enzyme: 1-acyl-sn-glycerol-3-phosphate acyltransferase epsilon (AGPAT5)
4. Cytidine triphosphate + PA(i-13:0/a-21:0) => Pyrophosphate + CDP-DG(i-13:0/a-21:0); enzyme: Phosphatidate cytidylyltransferase 2 (CDS2); EC 2.7.7.41
5. CDP-DG(i-13:0/a-21:0) + Glycerol 3-phosphate => Cytidine monophosphate + PGP(i-13:0/a-21:0); enzyme: CDP-diacylglycerol--glycerol-3-phosphate 3-phosphatidyltransferase, mitochondrial (PGS1); EC 2.7.8.5
6. PGP(i-13:0/a-21:0) + Water => PG(i-13:0/a-21:0) + Phosphate; enzyme: Phosphatidylglycerophosphatase and protein-tyrosine phosphatase 1 (PTPMT1)
7. PG(i-13:0/a-21:0) + CDP-DG(a-21:0/i-18:0) => Cytidine monophosphate + CL(i-13:0/a-21:0/a-21:0/i-18:0); enzyme: Cardiolipin synthase (CRLS1)

Linked pathways:
Glycolysis via Dihydroxyacetone phosphate

Proteins:
Phosphatidate cytidylyltransferase 2 (CDS2, O95674); Cardiolipin synthase (CRLS1, Q9UJA2); CDP-diacylglycerol--glycerol-3-phosphate 3-phosphatidyltransferase, mitochondrial (PGS1, Q32NB8); Glycerol-3-phosphate acyltransferase 1, mitochondrial (GPAM, Q9HCL2); Glycerol-3-phosphate dehydrogenase [NAD(+)], cytoplasmic (GPD1, P21695); Phosphatidylglycerophosphatase and protein-tyrosine phosphatase 1 (PTPMT1, Q8WUK0); 1-acyl-sn-glycerol-3-phosphate acyltransferase epsilon (AGPAT5, Q9NUQ2)

Metabolites:
Anteisoheneicosanoyl-CoA; CDP-DG(a-21:0/i-18:0); CDP-DG(i-13:0/a-21:0); CL(i-13:0/a-21:0/a-21:0/i-18:0); Coenzyme A; Cytidine monophosphate; Cytidine triphosphate; Dihydroxyacetone phosphate; Glycerol 3-phosphate; Hydrogen Ion; Isotridecanoyl-CoA; LPA(i-13:0/0:0); NAD; NADH; PA(i-13:0/a-21:0); PG(i-13:0/a-21:0); PGP(i-13:0/a-21:0); Phosphate; Pyrophosphate; Water

References:
PMID 16678169, PMID 21173190, PMID 22409430, PMID 18238778, PMID 16460752, PMID 24549054, PMID 7772607, PMID 14702039, PMID 17974005